Cardiolipin Biosynthesis CL(10:0/14:1(11Z)/20:1(13Z)/24:0) (PW004461)

Organism: Saccharomyces cerevisiae S288C
Source: YMDB

Proteins:
Probable 1-acyl-sn-glycerol-3-phosphate acyltransferase (SLC1, YDL052C, P33333); Glycerol-3-phosphate O-acyltransferase 1 (GPT1, YBL011W, P32784); Glycerol-3-phosphate O-acyltransferase 2 (GPT2, YKR067W, P36148); Lysophospholipid acyltransferase (ALE1, YOR175C, Q08548); CDP-diacylglycerol--glycerol-3-phosphate 3-phosphatidyltransferase (PGS1, YCL004W, P25578); Phosphatidate cytidylyltransferase (CDS1, YBR029C, P38221); Cardiolipin synthase (CRD1, YDL142C, Q07560); Lipase 5 (TGL5, YOR081C, Q12043); Lipase 4 (TGL4, YKR089C, P36165); Phosphatidylglycerophosphatase GEP4, mitochondrial (GEP4, YHR100C, P38812); Taz1p (N1NWI7); Cld1p (N1P9W4); Mitochondrial distribution and morphology protein 35 (MDM35, YKL053C-A, O60200); Mitochondrial distribution and morphology protein 10 (MDM10, YAL010C, P18409); Maintenance of mitochondrial morphology protein 1 (MMM1, YLL006W, P41800); Mitochondrial distribution and morphology protein 34 (MDM34, YGL219C, P53083); Phosphatidate cytidylyltransferase, mitochondrial (TAM41, YGR046W, P53230); Protein UPS1, mitochondrial (UPS1, YLR193C, Q05776); Lysophosphatidic acid:oleoyl-CoA acyltransferase 1 (LOA1, YPR139C, Q06508); Mitochondrial distribution and morphology protein 12 (MDM12, YOL009C, Q92328)

Metabolites:
Coenzyme A; Glycerol 3-phosphate; Pyrophosphate; LPA(16:0/0:0); Cytidine triphosphate; Palmityl-CoA; Dihydroxyacetone phosphate; Cytidine monophosphate; NADPH; NADP; hexadec-2-enoyl-CoA; palmitoyl-CoA; hydron; water; phosphate; PA(16:0/16:1(9Z)); CL(10:0/14:1(11Z)/20:1(13Z)/24:0); 1-MLCL(0:0/16:0/16:0/16:0); 2-MLCL(16:0/16:0/16:0/0:0); CDP-DG(10:0/14:1(11Z)); CDP-DG(20:1(13Z)/24:0); PA(10:0/14:1(11Z)); PGP(16:0/16:0); PG(16:0/16:0); Glycerone phosphate

Reactions of these enzymes among the pathway's metabolites:
1. PA(10:0/14:1(11Z)) + Hydrogen Ion + Cytidine triphosphate => Pyrophosphate + CDP-DG(10:0/14:1(11Z)); enzyme: Phosphatidate cytidylyltransferase (CDS1), Phosphatidate cytidylyltransferase, mitochondrial (TAM41)
2. CDP-DG(10:0/14:1(11Z)) + Glycerol 3-phosphate => PGP(16:0/16:0) + Hydrogen Ion + Cytidine monophosphate; enzyme: CDP-diacylglycerol--glycerol-3-phosphate 3-phosphatidyltransferase (PGS1)
3. PGP(16:0/16:0) + water => phosphate + PG(16:0/16:0); enzyme: Phosphatidylglycerophosphatase GEP4, mitochondrial (GEP4)
4. PG(16:0/16:0) + CDP-DG(20:1(13Z)/24:0) => Cytidine monophosphate + Hydrogen Ion + CL(10:0/14:1(11Z)/20:1(13Z)/24:0); enzyme: Cardiolipin synthase (CRD1)
5. CL(10:0/14:1(11Z)/20:1(13Z)/24:0) => 1-MLCL(0:0/16:0/16:0/16:0); enzyme: Cld1p (N1P9W4)
6. 2-MLCL(16:0/16:0/16:0/0:0) => CL(10:0/14:1(11Z)/20:1(13Z)/24:0); enzyme: Taz1p (N1NWI7)